A KEGG organism pathway
Organism: Bordetella parapertussis Bpp5 (Prokaryotes > Bacteria > Betaproteobacteria > Bordetella)
Derived from the reference map by orthology, which does not show that the pathway is active here.
Only part of this genome's gene assignments is listed here.

Reaction sequence 1 (genes listed for only part of it):
1) 3,4-Dihydroxyphenylacetate => 2-Hydroxy-5-carboxymethylmuconate semialdehyde. 3,4-Dihydroxyphenylacetate + Oxygen <=> 2-Hydroxy-5-carboxymethylmuconate semialdehyde (R03303, EC 1.13.11.15). Catalysed by 3,4-dihydroxyphenylacetate 2,3-dioxygenase: hpaD (BN117_0695).
2) 2-Hydroxy-5-carboxymethylmuconate semialdehyde => 5-Carboxymethyl-2-hydroxymuconate. Reaction R04418.
3) 5-Carboxymethyl-2-hydroxymuconate <=> 5-Carboxy-2-oxohept-3-enedioate (R04379, EC 5.3.3.10). Catalysed by 5-carboxymethyl-2-hydroxymuconate isomerase: hpaF (BN117_0696).
4) 5-Carboxy-2-oxohept-3-enedioate => 2-Hydroxyhepta-2,4-dienedioate. 5-Carboxy-2-oxohept-3-enedioate <=> 2-Hydroxyhepta-2,4-dienedioate + CO2 (R04380, EC 4.1.1.68). Catalysed by 5-oxopent-3-ene-1,2,5-tricarboxylate decarboxylase / 2-hydroxyhepta-2,4-diene-1,7-dioate isomerase: hpaG (BN117_0692), BN117_0693.
5) 2-Hydroxyhepta-2,4-dienedioate => 2-Oxohept-3-enedioate. 2-Oxohept-3-enedioate <=> 2-Hydroxyhepta-2,4-dienedioate (R04134, EC 5.3.3.-). Catalysed by 5-oxopent-3-ene-1,2,5-tricarboxylate decarboxylase / 2-hydroxyhepta-2,4-diene-1,7-dioate isomerase: hpaG, BN117_0693.

Reaction sequence 2 (genes listed for only part of it):
1) Catechol => cis,cis-Muconate. Reaction R00817.
2) cis,cis-Muconate => (S)-5-Oxo-2,5-dihydrofuran-2-acetate. Reaction R06989.
3) (S)-5-Oxo-2,5-dihydrofuran-2-acetate <=> 2-Oxo-2,3-dihydrofuran-5-acetate (R06990, EC 5.3.3.4). Catalysed by muconolactone D-isomerase: catC2 (BN117_0407).
4) 2-Oxo-2,3-dihydrofuran-5-acetate => 3-Oxoadipate. 2-Oxo-2,3-dihydrofuran-5-acetate + H2O <=> 3-Oxoadipate (R02991, EC 3.1.1.24). Catalysed by 3-oxoadipate enol-lactonase: catD2 (BN117_0405).

Further reactions:
- Catechol => 2-Hydroxymuconate semialdehyde. Catechol + Oxygen <=> 2-Hydroxymuconate semialdehyde (R00816, EC 1.13.11.2). Catalysed by catechol 2,3-dioxygenase: BN117_4316.
- 2-Hydroxymuconate semialdehyde => 2-Hydroxy-2,4-pentadienoate. 2-Hydroxy-2,4-pentadienoate + Formate <=> 2-Hydroxymuconate semialdehyde + H2O (R02604, EC 3.7.1.9). Catalysed by 2-hydroxymuconate-semialdehyde hydrolase: BN117_2519.
- 4-Methylcatechol => 2-Hydroxy-5-methyl-cis,cis-muconic semialdehyde. 4-Methylcatechol + Oxygen <=> 2-Hydroxy-5-methyl-cis,cis-muconic semialdehyde (R05295, EC 1.13.11.2). Catalysed by catechol 2,3-dioxygenase: BN117_4316.
- 2-Hydroxy-5-methyl-cis,cis-muconic semialdehyde => 2-Hydroxy-cis-hex-2,4-dienoate. 2-Hydroxy-5-methyl-cis,cis-muconic semialdehyde + H2O <=> Formate + 2-Hydroxy-cis-hex-2,4-dienoate (R05865, EC 3.7.1.9). Catalysed by 2-hydroxymuconate-semialdehyde hydrolase: BN117_2519.
- trans-Cinnamate => cis-3-(3-Carboxyethenyl)-3,5-cyclohexadiene-1,2-diol. trans-Cinnamate + Oxygen + NADH + H+ <=> cis-3-(3-Carboxyethenyl)-3,5-cyclohexadiene-1,2-diol + NAD+ (R06783, EC 1.14.12.19). Catalysed by 3-phenylpropionate/trans-cinnamate dioxygenase ferredoxin reductase component: BN117_1343; 3-phenylpropionate/trans-cinnamate dioxygenase ferredoxin component: BN117_0274.
- trans-3-Hydroxycinnamate => trans-2,3-Dihydroxycinnamate. trans-3-Hydroxycinnamate + Oxygen + NADH + H+ <=> trans-2,3-Dihydroxycinnamate + H2O + NAD+ (R06787, EC 1.14.13.127). Catalysed by 3-(3-hydroxy-phenyl)propionate hydroxylase: BN117_0841.
- 2-Hydroxy-6-ketononatrienedioate => 2-Hydroxy-2,4-pentadienoate. 2-Hydroxy-6-ketononatrienedioate + H2O <=> 2-Hydroxy-2,4-pentadienoate + Fumarate (R06789, EC 3.7.1.14). Catalysed by 2-hydroxy-6-oxonona-2,4-dienedioate hydrolase: mhpC (BN117_4317).
- Benzoate => (1R,6S)-1,6-Dihydroxycyclohexa-2,4-diene-1-carboxylate. Benzoate + NADH + H+ + Oxygen <=> (1R,6S)-1,6-Dihydroxycyclohexa-2,4-diene-1-carboxylate + NAD+ (R05621, EC 1.14.12.10). Catalysed by benzoate/toluate 1,2-dioxygenase reductase component: BN117_0685.
- Toluate => cis-1,2-Dihydroxy-4-methylcyclohexa-3,5-diene-1-carboxylate. Toluate + Oxygen + NADH + H+ <=> cis-1,2-Dihydroxy-4-methylcyclohexa-3,5-diene-1-carboxylate + NAD+ (R05290, EC 1.14.12.-). Catalysed by benzoate/toluate 1,2-dioxygenase reductase component: BN117_0685.
- o-Toluate => 1,2-Dihydroxy-6-methylcyclohexa-3,5-dienecarboxylate. o-Toluate + Oxygen + NADH + H+ <=> 1,2-Dihydroxy-6-methylcyclohexa-3,5-dienecarboxylate + NAD+ (R05428, EC 1.14.12.-). Catalysed by benzoate/toluate 1,2-dioxygenase reductase component: BN117_0685.
- m-Methylbenzoate => 1,6-Dihydroxy-5-methylcyclohexa-2,4-dienecarboxylate. m-Methylbenzoate + NADH + Oxygen + H+ <=> 1,6-Dihydroxy-5-methylcyclohexa-2,4-dienecarboxylate + NAD+ (R05665, EC 1.14.12.-). Catalysed by benzoate/toluate 1,2-dioxygenase reductase component: BN117_0685.
- Naphthalene => cis-1,2-Dihydronaphthalene-1,2-diol. Naphthalene + Oxygen + NADH + H+ <=> cis-1,2-Dihydronaphthalene-1,2-diol + NAD+ (R02968, EC 1.14.12.12). Catalysed by naphthalene 1,2-dioxygenase ferredoxin component: ndoA (BN117_1348).
- 2-Hydroxycyclohexane-1-carbonyl-CoA => 2-Oxocyclohexane-1-carbonyl-CoA. 2-Hydroxycyclohexane-1-carbonyl-CoA + NAD+ <=> 2-Oxocyclohexane-1-carbonyl-CoA + NADH + H+ (R05582, EC 1.1.1.-). Catalysed by 2-hydroxycyclohexanecarboxyl-CoA dehydrogenase: BN117_2880.
- Succinate + 2-Hydroxy-2,4-pentadienoate => 2-Hydroxy-6-oxonona-2,4-diene-1,9-dioate. 2-Hydroxy-2,4-pentadienoate + Succinate <=> 2-Hydroxy-6-oxonona-2,4-diene-1,9-dioate + H2O (R02603, EC 3.7.1.14). Catalysed by 2-hydroxy-6-oxonona-2,4-dienedioate hydrolase: mhpC.
- Toluate => cis-1,2-Dihydroxy-4-methylcyclohexa-3,5-diene-1-carboxylate. Toluate + Oxygen + NADPH + H+ <=> cis-1,2-Dihydroxy-4-methylcyclohexa-3,5-diene-1-carboxylate + NADP+ (R05291, EC 1.14.12.-). Catalysed by benzoate/toluate 1,2-dioxygenase reductase component: BN117_0685.
- 2-Carboxy-2,5-dihydro-5-oxofuran-2-acetate => 2-Oxo-2,3-dihydrofuran-5-acetate. 2-Carboxy-2,5-dihydro-5-oxofuran-2-acetate <=> 2-Oxo-2,3-dihydrofuran-5-acetate + CO2 (R03470, EC 4.1.1.44). Catalysed by 4-carboxymuconolactone decarboxylase: BN117_3816.
- Benzoate => (1R,6S)-1,6-Dihydroxycyclohexa-2,4-diene-1-carboxylate. Benzoate + NADPH + H+ + Oxygen <=> (1R,6S)-1,6-Dihydroxycyclohexa-2,4-diene-1-carboxylate + NADP+ (R05622, EC 1.14.12.10). Catalysed by benzoate/toluate 1,2-dioxygenase reductase component: BN117_0685.
- 2,3-Dihydroxytoluene => 2-Hydroxy-6-keto-2,4-heptadienoate. 2,3-Dihydroxytoluene + Oxygen <=> 2-Hydroxy-6-keto-2,4-heptadienoate (R04089, EC 1.13.11.2). Catalysed by catechol 2,3-dioxygenase: BN117_4316.
- Phenol => 4-Hydroxybenzoate. 4-Hydroxybenzoate <=> Phenol + CO2 (R01238, EC 4.1.1.61). Catalysed by flavin prenyltransferase: BN117_0382.
- epsilon-Caprolactone => 6-Hydroxyhexanoic acid. epsilon-Caprolactone + H2O <=> 6-Hydroxyhexanoic acid (R03751, EC 3.1.1.17). Catalysed by gluconolactonase: BN117_3740.
- 3-Vinylcatechol => 2-Hydroxy-6-oxoocta-2,4,7-trienoate. 3-Vinylcatechol + Oxygen <=> 2-Hydroxy-6-oxoocta-2,4,7-trienoate (R05404, EC 1.13.11.2). Catalysed by catechol 2,3-dioxygenase: BN117_4316.
- 2-Hydroxy-6-oxoocta-2,4,7-trienoate => Acrylic acid + 2-Hydroxy-2,4-pentadienoate. 2-Hydroxy-6-oxoocta-2,4,7-trienoate + H2O <=> 2-Hydroxy-2,4-pentadienoate + Acrylic acid (R05362, EC 3.7.1.9). Catalysed by 2-hydroxymuconate-semialdehyde hydrolase: BN117_2519.
- 2-Chloromaleylacetate => 2-Maleylacetate. 2-Chloromaleylacetate + NADH <=> 2-Maleylacetate + NAD+ + Cl- (R05355, EC 1.3.1.32). Catalysed by maleylacetate reductase: BN117_2567.
- 3-(3-Hydroxyphenyl)propanoic acid => 3-(2,3-Dihydroxyphenyl)propanoate. 3-(3-Hydroxyphenyl)propanoic acid + Oxygen + NADH + H+ <=> 3-(2,3-Dihydroxyphenyl)propanoate + H2O + NAD+ (R06786, EC 1.14.13.127). Catalysed by 3-(3-hydroxy-phenyl)propionate hydroxylase: BN117_0841.
- Phenylpropanoate => cis-3-(Carboxy-ethyl)-3,5-cyclo-hexadiene-1,2-diol. Phenylpropanoate + Oxygen + NADH + H+ <=> cis-3-(Carboxy-ethyl)-3,5-cyclo-hexadiene-1,2-diol + NAD+ (R06782, EC 1.14.12.19). Catalysed by 3-phenylpropionate/trans-cinnamate dioxygenase ferredoxin reductase component: BN117_1343; 3-phenylpropionate/trans-cinnamate dioxygenase ferredoxin component: BN117_0274.
- 1-Methylnaphthalene => cis-1,2-Dihydroxy-1,2-dihydro-8-methylnaphthalene. 1-Methylnaphthalene + Oxygen + NADH + H+ <=> cis-1,2-Dihydroxy-1,2-dihydro-8-methylnaphthalene + NAD+ (R06909, EC 1.14.12.12). Catalysed by naphthalene 1,2-dioxygenase ferredoxin component: ndoA.
- 1-Hydroxymethylnaphthalene => 1-Naphthaldehyde. 1-Hydroxymethylnaphthalene + NAD+ <=> 1-Naphthaldehyde + NADH + H+ (R06917, EC 1.1.1.1). Catalysed by S-(hydroxymethyl)glutathione dehydrogenase / alcohol dehydrogenase: adhI (BN117_4384).
- (2-Naphthyl)methanol => 2-Naphthaldehyde. (2-Naphthyl)methanol + NAD+ <=> 2-Naphthaldehyde + NADH + H+ (R06927, EC 1.1.1.1). Catalysed by S-(hydroxymethyl)glutathione dehydrogenase / alcohol dehydrogenase: adhI.
- Nitrobenzene => Catechol. Nitrobenzene + Oxygen + NADH + H+ <=> Catechol + Nitrite + NAD+ (R07706, EC 1.14.12.23). Catalysed by naphthalene 1,2-dioxygenase ferredoxin component: ndoA.
- 2-Bromomaleylacetate => 2-Maleylacetate. 2-Bromomaleylacetate + NADH + H+ <=> 2-Maleylacetate + NAD+ + Bromide (R07781, EC 1.3.1.32). Catalysed by maleylacetate reductase: BN117_2567.
- 2-Fluorobenzoate => 6-Fluorocyclohexadiene-cis,cis-1,2-diol-1-carboxylate. 2-Fluorobenzoate + NADH + H+ + Oxygen <=> 6-Fluorocyclohexadiene-cis,cis-1,2-diol-1-carboxylate + NAD+ (R08101, EC 1.14.12.10). Catalysed by benzoate/toluate 1,2-dioxygenase reductase component: BN117_0685.
- 3-Fluorobenzoate => 5-Fluorocyclohexadiene-cis,cis-1,2-diol-1-carboxylate. 3-Fluorobenzoate + NADH + H+ + Oxygen <=> 5-Fluorocyclohexadiene-cis,cis-1,2-diol-1-carboxylate + NAD+ (R08109, EC 1.14.12.10). Catalysed by benzoate/toluate 1,2-dioxygenase reductase component: BN117_0685.
- 4-Fluorobenzoate => 4-Fluorocyclohexadiene-cis,cis-1,2-diol-1-carboxylate. 4-Fluorobenzoate + NADH + H+ + Oxygen <=> 4-Fluorocyclohexadiene-cis,cis-1,2-diol-1-carboxylate + NAD+ (R08110, EC 1.14.12.10). Catalysed by benzoate/toluate 1,2-dioxygenase reductase component: BN117_0685.
- 2,4-Dinitrotoluene => 4-Methyl-5-nitrocatechol. 2,4-Dinitrotoluene + NADH + Oxygen + H+ <=> 4-Methyl-5-nitrocatechol + NAD+ + Nitrite (R09233, EC 1.14.12.24). Catalysed by naphthalene 1,2-dioxygenase ferredoxin component: ndoA.

This pathway is Degradation of aromatic compounds - Bordetella parapertussis Bpp5.
KEGG pathway bpar01220
Class: Pathway map
